One subsystem of BiGG (Jingyi-Cai/OptME), a genome-scale metabolic model of an organism or community that the file does not name: 2863 reactions (part 15 of 15).
The model file names no subsystems; reactions are grouped by the subsystem or pathway that their identifiers have in BiGG, VMH, KEGG or MetaCyc, so a group may be only a fragment of its pathway.

- 1-Palmitoylglycerophosphoethanolamine [extracellular space] → 1-Palmitoylglycerophosphoethanolamine [cytosol]. Transport of 1-Palmitoylglycerophosphoethanolamine, Vescicular, no gene assigned.
- ATP [cytosol] + H2O [cytosol] + 1-Palmitoylglycerophosphocholine [cytosol] → ADP [cytosol] + H+ [cytosol] + 1-Palmitoylglycerophosphocholine [extracellular space] + Phosphate [cytosol]. Transport of 1-Palmitoylglycerophosphocholine, no gene assigned.
- 1-Palmitoylglycerophosphocholine [extracellular space] → 1-Palmitoylglycerophosphocholine [cytosol]. Transport of 1-Palmitoylglycerophosphocholine, Vescicular, no gene assigned.
- ATP [cytosol] + H2O [cytosol] + 1-Stearoylglycerophosphoethanolamine [cytosol] → ADP [cytosol] + H+ [cytosol] + 1-Stearoylglycerophosphoethanolamine [extracellular space] + Phosphate [cytosol]. Transport of 1-Stearoylglycerophosphoethanolamine, no gene assigned.
- 1-Stearoylglycerophosphoethanolamine [extracellular space] → 1-Stearoylglycerophosphoethanolamine [cytosol]. Transport of 1-Stearoylglycerophosphoethanolamine, Vescicular, no gene assigned.
- 2-Linoleoylglycerophosphocholine [extracellular space] → 2-Linoleoylglycerophosphocholine [cytosol]. Transport of 2-Linoleoylglycerophosphocholine, Vescicular, no gene assigned.
- ATP [cytosol] + H2O [cytosol] + 2-Linoleoylglycerophosphocholine [cytosol] → ADP [cytosol] + H+ [cytosol] + 2-Linoleoylglycerophosphocholine [extracellular space] + Phosphate [cytosol]. Transport of 2-Linoleoylglycerophosphocholine, no gene assigned.
- 1-Arachidonoyl-Glycero-3-Phosphocholine [extracellular space] → 1-Arachidonoyl-Glycero-3-Phosphocholine [cytosol]. Transport of 1-Arachidonoyl-Glycero-3-Phosphocholine, Vescicular, no gene assigned.
- ATP [cytosol] + H2O [cytosol] + 1-Arachidonoyl-Glycero-3-Phosphocholine [cytosol] → ADP [cytosol] + H+ [cytosol] + 1-Arachidonoyl-Glycero-3-Phosphocholine [extracellular space] + Phosphate [cytosol]. Transport of 1-Arachidonoyl-Glycero-3-Phosphocholine, no gene assigned.
- 1-Octadeca-Trienoylglycerophosphocholine, Sn1-Lpc (18:3, Delta 9, 12, 15) [extracellular space] → 1-Octadeca-Trienoylglycerophosphocholine, Sn1-Lpc (18:3, Delta 9, 12, 15) [cytosol]. Transport of 1-Octadeca-Trienoylglycerophosphocholine, Sn1-Lpc (18:3, Delta 9, 12, 15), Vescicular, no gene assigned.
- ATP [cytosol] + H2O [cytosol] + 1-Octadeca-Trienoylglycerophosphocholine, Sn1-Lpc (18:3, Delta 9, 12, 15) [cytosol] → ADP [cytosol] + H+ [cytosol] + 1-Octadeca-Trienoylglycerophosphocholine, Sn1-Lpc (18:3, Delta 9, 12, 15) [extracellular space] + Phosphate [cytosol]. Transport of 1-Octadeca-Trienoylglycerophosphocholine, Sn1-Lpc (18:3, Delta 9, 12, 15), no gene assigned.
- 1-Eicosenoylglycerophosphocholine (Delta 11) ,Sn1-Lpc (20:1) [extracellular space] → 1-Eicosenoylglycerophosphocholine (Delta 11) ,Sn1-Lpc (20:1) [cytosol]. Transport of 1-Eicosenoylglycerophosphocholine (Delta 11) , Sn1-Lpc (20:1), Vescicular, no gene assigned.
- ATP [cytosol] + H2O [cytosol] + 1-Eicosenoylglycerophosphocholine (Delta 11) ,Sn1-Lpc (20:1) [cytosol] → ADP [cytosol] + H+ [cytosol] + 1-Eicosenoylglycerophosphocholine (Delta 11) ,Sn1-Lpc (20:1) [extracellular space] + Phosphate [cytosol]. Transport of 1-Eicosenoylglycerophosphocholine (Delta 11) , Sn1-Lpc (20:1), no gene assigned.
- 1-Eicosatetraenoylglycerophosphocholine (Delta 8, 11, 14, 17), Sn1-Lpc (20:4) [extracellular space] → 1-Eicosatetraenoylglycerophosphocholine (Delta 8, 11, 14, 17), Sn1-Lpc (20:4) [cytosol]. Transport of 1-Eicosatetraenoylglycerophosphocholine (Delta 8, 11, 14, 17), Sn1-Lpc (20:4), Vescicular, no gene assigned.
- ATP [cytosol] + H2O [cytosol] + 1-Eicosatetraenoylglycerophosphocholine (Delta 8, 11, 14, 17), Sn1-Lpc (20:4) [cytosol] → ADP [cytosol] + H+ [cytosol] + 1-Eicosatetraenoylglycerophosphocholine (Delta 8, 11, 14, 17), Sn1-Lpc (20:4) [extracellular space] + Phosphate [cytosol]. Transport of 1-Eicosatetraenoylglycerophosphocholine (Delta 8, 11, 14, 17), Sn1-Lpc (20:4), no gene assigned.
- 1-Docosapentenoylglycerophosphocholine (Delta 7, 10, 13, 16, 19), Sn1-Lpc (22:5)-W3 [extracellular space] → 1-Docosapentenoylglycerophosphocholine (Delta 7, 10, 13, 16, 19), Sn1-Lpc (22:5)-W3 [cytosol]. Transport of 1-Docosapentenoylglycerophosphocholine (Delta 7, 10, 13, 16, 19), Sn1-Lpc (22:5)-W3, Vescicular, no gene assigned.
- ATP [cytosol] + H2O [cytosol] + 1-Docosapentenoylglycerophosphocholine (Delta 7, 10, 13, 16, 19), Sn1-Lpc (22:5)-W3 [cytosol] → ADP [cytosol] + H+ [cytosol] + 1-Docosapentenoylglycerophosphocholine (Delta 7, 10, 13, 16, 19), Sn1-Lpc (22:5)-W3 [extracellular space] + Phosphate [cytosol]. Transport of 1-Docosapentenoylglycerophosphocholine (Delta 7, 10, 13, 16, 19), Sn1-Lpc (22:5)-W3, no gene assigned.
- 1-Docosapentenoylglycerophosphocholine (Delta 4, 7, 10, 13, 16), Sn1-Lpc (22:5)-W6 [extracellular space] → 1-Docosapentenoylglycerophosphocholine (Delta 4, 7, 10, 13, 16), Sn1-Lpc (22:5)-W6 [cytosol]. Transport of 1-Docosapentenoylglycerophosphocholine (Delta 4, 7, 10, 13, 16), Sn1-Lpc (22:5)-W6, Vescicular, no gene assigned.
- ATP [cytosol] + H2O [cytosol] + 1-Docosapentenoylglycerophosphocholine (Delta 4, 7, 10, 13, 16), Sn1-Lpc (22:5)-W6 [cytosol] → ADP [cytosol] + H+ [cytosol] + 1-Docosapentenoylglycerophosphocholine (Delta 4, 7, 10, 13, 16), Sn1-Lpc (22:5)-W6 [extracellular space] + Phosphate [cytosol]. Transport of 1-Docosapentenoylglycerophosphocholine (Delta 4, 7, 10, 13, 16), Sn1-Lpc (22:5)-W6, no gene assigned.
- 1-Palmitoleoylglycerophosphocholine (Delta 9) [extracellular space] → 1-Palmitoleoylglycerophosphocholine (Delta 9) [cytosol]. Transport of 1-Palmitoleoylglycerophosphocholine (Delta 9), Vescicular, no gene assigned.
- ATP [cytosol] + H2O [cytosol] + 1-Palmitoleoylglycerophosphocholine (Delta 9) [cytosol] → ADP [cytosol] + H+ [cytosol] + 1-Palmitoleoylglycerophosphocholine (Delta 9) [extracellular space] + Phosphate [cytosol]. Transport of 1-Palmitoleoylglycerophosphocholine (Delta 9), no gene assigned.
- 1-Didecanoylglycerophosphoethanolamine (C12:0 Pe) [extracellular space] → 1-Didecanoylglycerophosphoethanolamine (C12:0 Pe) [cytosol]. Transport of 1-Didecanoylglycerophosphoethanolamine (C12:0 Pe), Vescicular, no gene assigned.
- ATP [cytosol] + H2O [cytosol] + 1-Didecanoylglycerophosphoethanolamine (C12:0 Pe) [cytosol] → ADP [cytosol] + H+ [cytosol] + 1-Didecanoylglycerophosphoethanolamine (C12:0 Pe) [extracellular space] + Phosphate [cytosol]. Transport of 1-Didecanoylglycerophosphoethanolamine (C12:0 Pe), no gene assigned.
- 1-Hexadecenoylglycerophosphoethanolamine (C16:1 Pe, Delta 9) [extracellular space] → 1-Hexadecenoylglycerophosphoethanolamine (C16:1 Pe, Delta 9) [cytosol]. Transport of 1-Hexadecenoylglycerophosphoethanolamine (C16:1 Pe, Delta 9), Vescicular, no gene assigned.
- ATP [cytosol] + H2O [cytosol] + 1-Hexadecenoylglycerophosphoethanolamine (C16:1 Pe, Delta 9) [cytosol] → ADP [cytosol] + H+ [cytosol] + 1-Hexadecenoylglycerophosphoethanolamine (C16:1 Pe, Delta 9) [extracellular space] + Phosphate [cytosol]. Transport of 1-Hexadecenoylglycerophosphoethanolamine (C16:1 Pe, Delta 9), no gene assigned.
- 1-Arachidonoyl-Sn-Glycero-3-Phosphoethanolamine [extracellular space] → 1-Arachidonoyl-Sn-Glycero-3-Phosphoethanolamine [cytosol]. Transport of 1-Arachidonoyl-Sn-Glycero-3-Phosphoethanolamine, Vescicular, no gene assigned.
- ATP [cytosol] + H2O [cytosol] + 1-Arachidonoyl-Sn-Glycero-3-Phosphoethanolamine [cytosol] → ADP [cytosol] + H+ [cytosol] + 1-Arachidonoyl-Sn-Glycero-3-Phosphoethanolamine [extracellular space] + Phosphate [cytosol]. Transport of 1-Arachidonoyl-Sn-Glycero-3-Phosphoethanolamine, no gene assigned.
- Methylamine [cytosol] ⇌ Methylamine [extracellular space]. Facilitated Diffusion via Aquaporin into Extracellular Space, no gene assigned.
- H+ [cytosol] + Methylamine [extracellular space] ⇌ H+ [extracellular space] + Methylamine [cytosol]. Transport via Proton Antiport (Ammonium Transporter Rh Type C Or Type B) into Extracellular Space, no gene assigned.
- Trans-Hexadec-2-enoyl carnitine [extracellular space] + Sodium [extracellular space] → Trans-Hexadec-2-enoyl carnitine [cytosol] + Sodium [cytosol]. Uptake via Octn2 Transporter into Extracellular Space, no gene assigned.
- Trans-Hexadec-2-enoyl carnitine [cytosol] ⇌ Trans-Hexadec-2-enoyl carnitine [extracellular space]. Passive Diffusion into Extracellular Space, no gene assigned.
- Tridecanoic Acid [cytosol] + ATP [cytosol] + H2O [cytosol] → Tridecanoic Acid [extracellular space] + ADP [cytosol] + H+ [cytosol] + Phosphate [cytosol]. HMR 0194, no gene assigned.
- Tridecanoic Acid [extracellular space] → Tridecanoic Acid [cytosol]. HMR 0191, no gene assigned.
- 5Z-Tetradecenoic Acid [extracellular space] → 5Z-Tetradecenoic Acid [cytosol]. HMR 0208, no gene assigned.
- 5Z-Tetradecenoic Acid [cytosol] + ATP [cytosol] + H2O [cytosol] → 5Z-Tetradecenoic Acid [extracellular space] + ADP [cytosol] + H+ [cytosol] + Phosphate [cytosol]. HMR 0211, no gene assigned.
- 7Z-Hexadecenoic Acid [extracellular space] → 7Z-Hexadecenoic Acid [cytosol]. HMR 0232, no gene assigned.
- 7Z-Hexadecenoic Acid [cytosol] + ATP [cytosol] + H2O [cytosol] → 7Z-Hexadecenoic Acid [extracellular space] + ADP [cytosol] + H+ [cytosol] + Phosphate [cytosol]. HMR 0235, no gene assigned.
- 9Z-Heptadecenoic Acid [cytosol] + ATP [cytosol] + H2O [cytosol] → 9Z-Heptadecenoic Acid [extracellular space] + ADP [cytosol] + H+ [cytosol] + Phosphate [cytosol]. HMR 0247, no gene assigned.
- 9Z-Heptadecenoic Acid [extracellular space] → 9Z-Heptadecenoic Acid [cytosol]. HMR 0244, no gene assigned.
- ATP [cytosol] + H2O [cytosol] + Octadecanoate (n-C18:0) [cytosol] → ADP [cytosol] + H+ [cytosol] + Octadecanoate (n-C18:0) [extracellular space] + Phosphate [cytosol]. HMR 0253, no gene assigned.
- Octadecanoate (n-C18:0) [extracellular space] ⇌ Octadecanoate (n-C18:0) [cytosol]. Octadecanoate  n C180  transport in via uniport, no gene assigned.
- Sodium [cytosol] + Octadecanoate (n-C18:0) [cytosol] ⇌ Sodium [extracellular space] + Octadecanoate (n-C18:0) [extracellular space]. Fatty acid electroneutral transport, no gene assigned.
- ATP [cytosol] + Coenzyme A [cytosol] + Octadecanoate (n-C18:0) [extracellular space] → AMP [cytosol] + Diphosphate [cytosol] + Stearoyl-CoA (n-C18:0CoA) [cytosol]. Uptake of octadecanoate (n-C18:0) by the enterocytes (EC 6.2.1.3), no gene assigned.
- 13Z-Octadecenoic Acid [extracellular space] → 13Z-Octadecenoic Acid [cytosol]. HMR 0254, no gene assigned.
- 13Z-Octadecenoic Acid [cytosol] + ATP [cytosol] + H2O [cytosol] → 13Z-Octadecenoic Acid [extracellular space] + ADP [cytosol] + H+ [cytosol] + Phosphate [cytosol]. HMR 0257, no gene assigned.
- Nonadecanoic Acid [extracellular space] → Nonadecanoic Acid [cytosol]. HMR 0278, no gene assigned.
- Nonadecanoic Acid [cytosol] + ATP [cytosol] + H2O [cytosol] → Nonadecanoic Acid [extracellular space] + ADP [cytosol] + H+ [cytosol] + Phosphate [cytosol]. HMR 0281, no gene assigned.
- Arachidic acid [cytosol] + ATP [cytosol] + H2O [cytosol] → ADP [cytosol] + Arachidic acid [extracellular space] + H+ [cytosol] + Phosphate [cytosol]. HMR 0287, no gene assigned.
- Arachidic acid [extracellular space] ⇌ Arachidic acid [cytosol]. Fatty acid transport via diffusion, no gene assigned.
- Arachidic acid [cytosol] + Sodium [cytosol] ⇌ Arachidic acid [extracellular space] + Sodium [extracellular space]. Fatty acid electroneutral transport, no gene assigned.
- Arachidic acid [extracellular space] + ATP [cytosol] + Coenzyme A [cytosol] → AMP [cytosol] + Arachidyl coenzyme A [cytosol] + Diphosphate [cytosol]. Uptake of arachidate by the enterocytes, no gene assigned.
- 13Z-Eicosenoic Acid [cytosol] + ATP [cytosol] + H2O [cytosol] → 13Z-Eicosenoic Acid [extracellular space] + ADP [cytosol] + H+ [cytosol] + Phosphate [cytosol]. HMR 0291, no gene assigned.
- 13Z-Eicosenoic Acid [extracellular space] → 13Z-Eicosenoic Acid [cytosol]. HMR 0288, no gene assigned.
- 11-cis-eicosenoate [extracellular space] → 11-cis-eicosenoate [cytosol]. HMR 0292, no gene assigned.
- 11-cis-eicosenoate [cytosol] + ATP [cytosol] + H2O [cytosol] → 11-cis-eicosenoate [extracellular space] + ADP [cytosol] + H+ [cytosol] + Phosphate [cytosol]. Transport of 11-Cis-Eicosenoate, no gene assigned.
- 11-cis-eicosenoate [extracellular space] + ATP [cytosol] + H2O [cytosol] → 11-cis-eicosenoate [cytosol] + ADP [cytosol] + H+ [cytosol] + Phosphate [cytosol]. Transport of 11-Cis-Eicosenoate, Active, no gene assigned.
- 9Z-Eicosenoic Acid [extracellular space] → 9Z-Eicosenoic Acid [cytosol]. HMR 0296, no gene assigned.
- 9Z-Eicosenoic Acid [cytosol] + ATP [cytosol] + H2O [cytosol] → 9Z-Eicosenoic Acid [extracellular space] + ADP [cytosol] + H+ [cytosol] + Phosphate [cytosol]. HMR 0299, no gene assigned.
- 8Z,11Z-Eicosadienoic Acid [cytosol] + ATP [cytosol] + H2O [cytosol] → 8Z,11Z-Eicosadienoic Acid [extracellular space] + ADP [cytosol] + H+ [cytosol] + Phosphate [cytosol]. HMR 0303, no gene assigned.
- 8Z,11Z-Eicosadienoic Acid [extracellular space] → 8Z,11Z-Eicosadienoic Acid [cytosol]. HMR 0300, no gene assigned.
- 5Z,8Z,11Z-Eicosatrienoic Acid [cytosol] + ATP [cytosol] + H2O [cytosol] → 5Z,8Z,11Z-Eicosatrienoic Acid [extracellular space] + ADP [cytosol] + H+ [cytosol] + Phosphate [cytosol]. HMR 0307, no gene assigned.
- 5Z,8Z,11Z-Eicosatrienoic Acid [extracellular space] → 5Z,8Z,11Z-Eicosatrienoic Acid [cytosol]. HMR 0304, no gene assigned.
- Heneicosanoic Acid [extracellular space] → Heneicosanoic Acid [cytosol]. HMR 0308, no gene assigned.
- Heneicosanoic Acid [cytosol] + ATP [cytosol] + H2O [cytosol] → Heneicosanoic Acid [extracellular space] + ADP [cytosol] + H+ [cytosol] + Phosphate [cytosol]. HMR 0311, no gene assigned.
- 11Z-Docosenoic Acid [cytosol] + ATP [cytosol] + H2O [cytosol] → 11Z-Docosenoic Acid [extracellular space] + ADP [cytosol] + H+ [cytosol] + Phosphate [cytosol]. HMR 0325, no gene assigned.
- 11Z-Docosenoic Acid [extracellular space] → 11Z-Docosenoic Acid [cytosol]. HMR 0322, no gene assigned.
- Tricosanoic Acid [cytosol] + ATP [cytosol] + H2O [cytosol] → Tricosanoic Acid [extracellular space] + ADP [cytosol] + H+ [cytosol] + Phosphate [cytosol]. HMR 0329, no gene assigned.
- Tricosanoic Acid [extracellular space] → Tricosanoic Acid [cytosol]. HMR 0326, no gene assigned.
- 17Z-Hexacosenoic Acid [cytosol] + ATP [cytosol] + H2O [cytosol] → 17Z-Hexacosenoic Acid [extracellular space] + ADP [cytosol] + H+ [cytosol] + Phosphate [cytosol]. HMR 0347, no gene assigned.
- 17Z-Hexacosenoic Acid [extracellular space] → 17Z-Hexacosenoic Acid [cytosol]. HMR 0344, no gene assigned.
- ATP [cytosol] + Clupanodonic acid [cytosol] + H2O [cytosol] → ADP [cytosol] + Clupanodonic acid [extracellular space] + H+ [cytosol] + Phosphate [cytosol]. HMR 0367, no gene assigned.
- Clupanodonic acid [extracellular space] ⇌ Clupanodonic acid [cytosol]. Fatty acid transport via diffusion, no gene assigned.
- 11Z,14Z,17Z-Eicosatrienoic Acid [extracellular space] → 11Z,14Z,17Z-Eicosatrienoic Acid [cytosol]. HMR 0380, no gene assigned.
- 11Z,14Z,17Z-Eicosatrienoic Acid [cytosol] + ATP [cytosol] + H2O [cytosol] → 11Z,14Z,17Z-Eicosatrienoic Acid [extracellular space] + ADP [cytosol] + H+ [cytosol] + Phosphate [cytosol]. HMR 0383, no gene assigned.
- 10Z,13Z,16Z,19Z-Docosatetraenoic Acid [cytosol] + ATP [cytosol] + H2O [cytosol] → 10Z,13Z,16Z,19Z-Docosatetraenoic Acid [extracellular space] + ADP [cytosol] + H+ [cytosol] + Phosphate [cytosol]. HMR 0391, no gene assigned.
- 10Z,13Z,16Z,19Z-Docosatetraenoic Acid [extracellular space] → 10Z,13Z,16Z,19Z-Docosatetraenoic Acid [cytosol]. HMR 0388, no gene assigned.
- 12Z,15Z,18Z,21Z-Tetracosatetraenoic Acid [extracellular space] → 12Z,15Z,18Z,21Z-Tetracosatetraenoic Acid [cytosol]. HMR 0392, no gene assigned.
- 12Z,15Z,18Z,21Z-Tetracosatetraenoic Acid [cytosol] + ATP [cytosol] + H2O [cytosol] → 12Z,15Z,18Z,21Z-Tetracosatetraenoic Acid [extracellular space] + ADP [cytosol] + H+ [cytosol] + Phosphate [cytosol]. HMR 0395, no gene assigned.
- 11Z,14Z-Eicosadienoic Acid [extracellular space] → 11Z,14Z-Eicosadienoic Acid [cytosol]. HMR 0428, no gene assigned.
- 11Z,14Z-Eicosadienoic Acid [cytosol] + ATP [cytosol] + H2O [cytosol] → 11Z,14Z-Eicosadienoic Acid [extracellular space] + ADP [cytosol] + H+ [cytosol] + Phosphate [cytosol]. HMR 0431, no gene assigned.
- 13Z,16Z-Docosadienoic Acid [extracellular space] → 13Z,16Z-Docosadienoic Acid [cytosol]. HMR 0432, no gene assigned.
- 13Z,16Z-Docosadienoic Acid [cytosol] + ATP [cytosol] + H2O [cytosol] → 13Z,16Z-Docosadienoic Acid [extracellular space] + ADP [cytosol] + H+ [cytosol] + Phosphate [cytosol]. HMR 0435, no gene assigned.
- 10Z,13Z,16Z-Docosatriynoic Acid [extracellular space] → 10Z,13Z,16Z-Docosatriynoic Acid [cytosol]. HMR 0436, no gene assigned.
- 10Z,13Z,16Z-Docosatriynoic Acid [cytosol] + ATP [cytosol] + H2O [cytosol] → 10Z,13Z,16Z-Docosatriynoic Acid [extracellular space] + ADP [cytosol] + H+ [cytosol] + Phosphate [cytosol]. HMR 0439, no gene assigned.
- Metformin [extracellular space] + H+ [extracellular space] → Metformin [cytosol] + H+ [cytosol]. HMR 9584, no gene assigned.
- Metformin [cytosol] ⇌ Metformin [extracellular space]. HMR 9583, no gene assigned.
- ATP [cytosol] + H2O [cytosol] + Hyocholic acid; gamma-Muricholate [cytosol] → ADP [cytosol] + H+ [cytosol] + Hyocholic acid; gamma-Muricholate [extracellular space] + Phosphate [cytosol]. Hyocholic acid ABC bile acid transporter, no gene assigned.
- Hyocholic acid; gamma-Muricholate [extracellular space] + 2 Sodium [extracellular space] → Hyocholic acid; gamma-Muricholate [cytosol] + 2 Sodium [cytosol]. Hyocholic acid transport via sodium cotransport, no gene assigned.
- Hyocholic acid; gamma-Muricholate [cytosol] ⇌ Hyocholic acid; gamma-Muricholate [endoplasmic reticulum]. Bile salt transport (hyocholic acid), no gene assigned.
- ATP [cytosol] + H2O [cytosol] + Isochenodeoxycholic acid; 3beta,7alpha,12alpha-Trihydroxy-5beta-cholanic acid [cytosol] → ADP [cytosol] + H+ [cytosol] + Isochenodeoxycholic acid; 3beta,7alpha,12alpha-Trihydroxy-5beta-cholanic acid [extracellular space] + Phosphate [cytosol]. Isocholic acid ABC bile acid transporter, no gene assigned.
- Isochenodeoxycholic acid; 3beta,7alpha,12alpha-Trihydroxy-5beta-cholanic acid [extracellular space] + 2 Sodium [extracellular space] → Isochenodeoxycholic acid; 3beta,7alpha,12alpha-Trihydroxy-5beta-cholanic acid [cytosol] + 2 Sodium [cytosol]. Isocholic acid transport via sodium cotransport, no gene assigned.
- ATP [cytosol] + H2O [cytosol] + Taurohyocholic acid; N-(3alpha,6alpha,7alpha-Trihydroxy-5beta-cholan-24-oyl)taurine [cytosol] → ADP [cytosol] + H+ [cytosol] + Phosphate [cytosol] + Taurohyocholic acid; N-(3alpha,6alpha,7alpha-Trihydroxy-5beta-cholan-24-oyl)taurine [extracellular space]. Taurohyocholic acid ABC bile acid transporter, no gene assigned.
- 2 Sodium [extracellular space] + Taurohyocholic acid; N-(3alpha,6alpha,7alpha-Trihydroxy-5beta-cholan-24-oyl)taurine [extracellular space] → 2 Sodium [cytosol] + Taurohyocholic acid; N-(3alpha,6alpha,7alpha-Trihydroxy-5beta-cholan-24-oyl)taurine [cytosol]. Taurohyocholic acid transport via sodium cotransport, no gene assigned.
- S-Adenosyl-L-methionine [extracellular space] + H+ [extracellular space] → S-Adenosyl-L-methionine [cytosol] + H+ [cytosol]. S adenosyl L methionine transport in via proton symport, no gene assigned.
- S-Adenosyl-L-methionine [cytosol] ⇌ S-Adenosyl-L-methionine [extracellular space]. Transport of S-Adenosyl-L-Methionine, Paracellular Transport, no gene assigned.
- Oxidized glutathione [extracellular space] ⇌ Oxidized glutathione [cytosol]. Oxidized glutathione irreversible uniport, no gene assigned.
- ATP [cytosol] + Oxidized glutathione [cytosol] + H2O [cytosol] → ADP [cytosol] + Oxidized glutathione [extracellular space] + H+ [cytosol] + Phosphate [cytosol]. Oxidized glutathione irreversible active transport (rbc), no gene assigned.
- Hexadecanoate (n-C16:0) [extracellular space] ⇌ Hexadecanoate (n-C16:0) [cytosol]. Hexadecanoate  n C160  transport in via uniport, no gene assigned.
- Hexadecanoate (n-C16:0) [cytosol] + Sodium [cytosol] ⇌ Hexadecanoate (n-C16:0) [extracellular space] + Sodium [extracellular space]. Fatty acid electroneutral transport, no gene assigned.
- ATP [cytosol] + Coenzyme A [cytosol] + Hexadecanoate (n-C16:0) [extracellular space] → AMP [cytosol] + Palmitoyl-CoA (n-C16:0CoA) [cytosol] + Diphosphate [cytosol]. Uptake of Hexadecanoate by the enterocytes (EC 6.2.1.3), no gene assigned.
- ATP [cytosol] + H2O [cytosol] + Hexadecanoate (n-C16:0) [cytosol] → ADP [cytosol] + H+ [cytosol] + Hexadecanoate (n-C16:0) [extracellular space] + Phosphate [cytosol]. ATP-binding Cassette (ABC) TCDB:3.A.1.211.1, no gene assigned.
- 1-alkyl 2-lysoglycerol 3-phosphocholine [extracellular space] ⇌ 1-alkyl 2-lysoglycerol 3-phosphocholine [cytosol]. 1-Alkyl 2-Acylglycerol 3-Phosphocholine Transport, Vescicular, no gene assigned.
- 1-alkyl 2-lysoglycerol 3-phosphocholine [cytosol] + ATP [cytosol] + H2O [cytosol] → ADP [cytosol] + 1-alkyl 2-lysoglycerol 3-phosphocholine [extracellular space] + H+ [cytosol] + Phosphate [cytosol]. 1-Alkyl 2-Acylglycerol 3-Phosphocholine Transport, no gene assigned.
- Docosa-4,7,10,13,16-pentaenoic acid (n-6) [extracellular space] ⇌ Docosa-4,7,10,13,16-pentaenoic acid (n-6) [cytosol]. Fatty acid transport via diffusion, no gene assigned.
- ATP [cytosol] + Docosa-4,7,10,13,16-pentaenoic acid (n-6) [cytosol] + H2O [cytosol] → ADP [cytosol] + Docosa-4,7,10,13,16-pentaenoic acid (n-6) [extracellular space] + H+ [cytosol] + Phosphate [cytosol]. HMR 0427, no gene assigned.
- Eicosatetranoic acid [extracellular space] ⇌ Eicosatetranoic acid [cytosol]. Fatty acid transport via diffusion, no gene assigned.
- ATP [cytosol] + Eicosatetranoic acid [cytosol] + H2O [cytosol] → ADP [cytosol] + Eicosatetranoic acid [extracellular space] + H+ [cytosol] + Phosphate [cytosol]. HMR 0359, no gene assigned.
- Pentadecanoate C150 [extracellular space] ⇌ Pentadecanoate C150 [cytosol]. Fatty acid transport via diffusion, no gene assigned.
- ATP [cytosol] + H2O [cytosol] + Pentadecanoate C150 [cytosol] → ADP [cytosol] + H+ [cytosol] + Phosphate [cytosol] + Pentadecanoate C150 [extracellular space]. HMR 0215, no gene assigned.
- Tetracosahexaenoic acid, n-3 [extracellular space] ⇌ Tetracosahexaenoic acid, n-3 [cytosol]. Fatty acid transport via diffusion, no gene assigned.
- ATP [cytosol] + H2O [cytosol] + Tetracosahexaenoic acid, n-3 [cytosol] → ADP [cytosol] + H+ [cytosol] + Phosphate [cytosol] + Tetracosahexaenoic acid, n-3 [extracellular space]. HMR 0375, no gene assigned.
- Tetracosapentaenoic acid, n-3 [extracellular space] ⇌ Tetracosapentaenoic acid, n-3 [cytosol]. Fatty acid transport via diffusion, no gene assigned.
- ATP [cytosol] + H2O [cytosol] + Tetracosapentaenoic acid, n-3 [cytosol] → ADP [cytosol] + H+ [cytosol] + Phosphate [cytosol] + Tetracosapentaenoic acid, n-3 [extracellular space]. HMR 0371, no gene assigned.
- Tetracosatetraenoic acid n-6 [extracellular space] ⇌ Tetracosatetraenoic acid n-6 [cytosol]. Fatty acid transport via diffusion, no gene assigned.
- ATP [cytosol] + H2O [cytosol] + Tetracosatetraenoic acid n-6 [cytosol] → ADP [cytosol] + H+ [cytosol] + Phosphate [cytosol] + Tetracosatetraenoic acid n-6 [extracellular space]. HMR 0419, no gene assigned.
- 2 ATP [cytosol] + 2 H2O [cytosol] + 3 L-Normetanephrine [cytosol] → 2 ADP [cytosol] + 2 H+ [cytosol] + 3 L-Normetanephrine [extracellular space] + 2 Phosphate [cytosol]. L-Normetanephrine seceretion via secretory vesicle (ATP driven), no gene assigned.
- L-Normetanephrine [extracellular space] ⇌ L-Normetanephrine [cytosol]. Transport of L-Normetanephrine, no gene assigned.
- Glycylproline [extracellular space] + H+ [extracellular space] → Glycylproline [cytosol] + H+ [cytosol]. Transport of Glycylproline by the apical PEPT1 amino acid transporters across the brush border cells of the enterocytes of the intestine and renal cells, no gene assigned.
- Glycylproline + H2O → Glycine + L-Proline in the cytosol. Hydrolysis of Prolylglycine in the small intestine for cellular uptake (EC 3.4.13.18), no gene assigned.
- Glycylproline [cytosol] ⇌ Glycylproline [extracellular space]. Transport of Glycylproline, no gene assigned.
- Linoelaidyl carnitine [cytosol] + Sodium [cytosol] → Linoelaidyl carnitine [extracellular space] + Sodium [extracellular space]. Transport of 6Z,9Z-Octadecadienoylcarnitine, no gene assigned.
- Linoelaidyl carnitine [extracellular space] ⇌ Linoelaidyl carnitine [cytosol]. Transport of 6Z,9Z-Octadecadienoylcarnitine, no gene assigned.
- Sodium [cytosol] + L-Palmitoylcarnitine [cytosol] → Sodium [extracellular space] + L-Palmitoylcarnitine [extracellular space]. Transport of L-Palmitoylcarnitine, no gene assigned.
- L-Palmitoylcarnitine [extracellular space] ⇌ L-Palmitoylcarnitine [cytosol]. Transport of L-Palmitoylcarnitine, no gene assigned.
- 11,12-EET [cytosol] + ATP [cytosol] + H2O [cytosol] → 11,12-EET [extracellular space] + ADP [cytosol] + H+ [cytosol] + Phosphate [cytosol]. Transport of 11, 12-EET, FATP, no gene assigned.
- 11,12-EET [extracellular space] → 11,12-EET [cytosol]. Transport of 11, 12-EET, Diffusion, no gene assigned.
- 15-hydroxy-(8Z,11Z,13E)-eicosatrienoate [cytosol] + ATP [cytosol] + H2O [cytosol] → 15-hydroxy-(8Z,11Z,13E)-eicosatrienoate [extracellular space] + ADP [cytosol] + H+ [cytosol] + Phosphate [cytosol]. Transport of 15-Hydroxy- (8Z, 11Z, 13E)-Eicosatrienoate, Active Transport, no gene assigned.
- 15-hydroxy-(8Z,11Z,13E)-eicosatrienoate [extracellular space] + ATP [cytosol] + H2O [cytosol] → 15-hydroxy-(8Z,11Z,13E)-eicosatrienoate [cytosol] + ADP [cytosol] + H+ [cytosol] + Phosphate [cytosol]. Transport of 15-Hydroxy- (8Z, 11Z, 13E)-Eicosatrienoate, Active, no gene assigned.
- ATP [cytosol] + H2O [cytosol] + 2-Stearoylglycerophosphocholine [cytosol] → ADP [cytosol] + H+ [cytosol] + 2-Stearoylglycerophosphocholine [extracellular space] + Phosphate [cytosol]. Transport of 2-Stearoylglycerophosphocholine, no gene assigned.
- 2-Stearoylglycerophosphocholine [extracellular space] → 2-Stearoylglycerophosphocholine [cytosol]. Transport of 2-Stearoylglycerophosphocholine, Vescicular, no gene assigned.
- ATP [cytosol] + H2O [cytosol] + 1-Docosahexaenoylglycerophosphocholine [cytosol] → ADP [cytosol] + H+ [cytosol] + 1-Docosahexaenoylglycerophosphocholine [extracellular space] + Phosphate [cytosol]. Transport of 1-Docosahexaenoylglycerophosphocholine, no gene assigned.
- 1-Docosahexaenoylglycerophosphocholine [extracellular space] → 1-Docosahexaenoylglycerophosphocholine [cytosol]. Transport of 1-Docosahexaenoylglycerophosphocholine, Vescicular, no gene assigned.
- ATP [cytosol] + H2O [cytosol] + 1-Eicosatrienoylglycerophosphocholine (Delta 11, 14, 17) [cytosol] → ADP [cytosol] + H+ [cytosol] + 1-Eicosatrienoylglycerophosphocholine (Delta 11, 14, 17) [extracellular space] + Phosphate [cytosol]. Transport of 1-Eicosatrienoylglycerophosphocholine (Delta 11, 14, 17), no gene assigned.
- 1-Eicosatrienoylglycerophosphocholine (Delta 11, 14, 17) [extracellular space] → 1-Eicosatrienoylglycerophosphocholine (Delta 11, 14, 17) [cytosol]. Transport of 1-Eicosatrienoylglycerophosphocholine (Delta 11, 14, 17), Vescicular, no gene assigned.
- ATP [cytosol] + H2O [cytosol] + 1-Heptadecanoylglycerophosphocholine [cytosol] → ADP [cytosol] + H+ [cytosol] + 1-Heptadecanoylglycerophosphocholine [extracellular space] + Phosphate [cytosol]. Transport of 1-Heptadecanoylglycerophosphocholine, no gene assigned.
- 1-Heptadecanoylglycerophosphocholine [extracellular space] → 1-Heptadecanoylglycerophosphocholine [cytosol]. Transport of 1-Heptadecanoylglycerophosphocholine, Vescicular, no gene assigned.
- ATP [cytosol] + H2O [cytosol] + 1-Linoleoylglycerophosphocholine (Delta 9,12) [cytosol] → ADP [cytosol] + H+ [cytosol] + 1-Linoleoylglycerophosphocholine (Delta 9,12) [extracellular space] + Phosphate [cytosol]. Transport of 1-Linoleoylglycerophosphocholine (Delta 9, 12), no gene assigned.
- 1-Linoleoylglycerophosphocholine (Delta 9,12) [extracellular space] → 1-Linoleoylglycerophosphocholine (Delta 9,12) [cytosol]. Transport of 1-Linoleoylglycerophosphocholine (Delta 9, 12), Vescicular, no gene assigned.
- ATP [cytosol] + H2O [cytosol] + 1-Myristoylglycerophosphocholine [cytosol] → ADP [cytosol] + H+ [cytosol] + 1-Myristoylglycerophosphocholine [extracellular space] + Phosphate [cytosol]. Transport of 1-Myristoylglycerophosphocholine, no gene assigned.
- 1-Myristoylglycerophosphocholine [extracellular space] → 1-Myristoylglycerophosphocholine [cytosol]. Transport of 1-Myristoylglycerophosphocholine, Vescicular, no gene assigned.
- ATP [cytosol] + H2O [cytosol] + 1-Octadeca-Trienoylglycerophosphocholine, Sn1-Lpc (18:3, Delta 6, 9, 12) [cytosol] → ADP [cytosol] + H+ [cytosol] + 1-Octadeca-Trienoylglycerophosphocholine, Sn1-Lpc (18:3, Delta 6, 9, 12) [extracellular space] + Phosphate [cytosol]. Transport of 1-Octadeca-Trienoylglycerophosphocholine, Sn1-Lpc (18:3, Delta 6, 9, 12), no gene assigned.
- 1-Octadeca-Trienoylglycerophosphocholine, Sn1-Lpc (18:3, Delta 6, 9, 12) [extracellular space] → 1-Octadeca-Trienoylglycerophosphocholine, Sn1-Lpc (18:3, Delta 6, 9, 12) [cytosol]. Transport of 1-Octadeca-Trienoylglycerophosphocholine, Sn1-Lpc (18:3, Delta 6, 9, 12), Vescicular, no gene assigned.
- ATP [cytosol] + H2O [cytosol] + 1-Dihomo-Linolenoylglycerophosphocholine (20:3, Delta 8, 11, 14), Lysopc A C20:3 [cytosol] → ADP [cytosol] + H+ [cytosol] + 1-Dihomo-Linolenoylglycerophosphocholine (20:3, Delta 8, 11, 14), Lysopc A C20:3 [extracellular space] + Phosphate [cytosol]. Transport of 1-Dihomo-Linolenoylglycerophosphocholine (20:3, Delta 8, 11, 14), Lysopc A C20:3, no gene assigned.
- 1-Dihomo-Linolenoylglycerophosphocholine (20:3, Delta 8, 11, 14), Lysopc A C20:3 [extracellular space] → 1-Dihomo-Linolenoylglycerophosphocholine (20:3, Delta 8, 11, 14), Lysopc A C20:3 [cytosol]. Transport of 1-Dihomo-Linolenoylglycerophosphocholine (20:3, Delta 8, 11, 14), Lysopc A C20:3, Vescicular, no gene assigned.
- ATP [cytosol] + H2O [cytosol] + 1-Lignocericylglycerophosphocholine (24:0), Lysopc A C24 [cytosol] → ADP [cytosol] + H+ [cytosol] + 1-Lignocericylglycerophosphocholine (24:0), Lysopc A C24 [extracellular space] + Phosphate [cytosol]. Transport of 1-Lignocericylglycerophosphocholine (24:0), Lysopc A C24, no gene assigned.
- 1-Lignocericylglycerophosphocholine (24:0), Lysopc A C24 [extracellular space] → 1-Lignocericylglycerophosphocholine (24:0), Lysopc A C24 [cytosol]. Transport of 1-Lignocericylglycerophosphocholine (24:0), Lysopc A C24, Vescicular, no gene assigned.
- ATP [cytosol] + H2O [cytosol] + 1-Oleoylglycerophosphocholine (Delta 9) [cytosol] → ADP [cytosol] + H+ [cytosol] + 1-Oleoylglycerophosphocholine (Delta 9) [extracellular space] + Phosphate [cytosol]. Transport of 1-Oleoylglycerophosphocholine (Delta 9), no gene assigned.
- 1-Oleoylglycerophosphocholine (Delta 9) [extracellular space] → 1-Oleoylglycerophosphocholine (Delta 9) [cytosol]. Transport of 1-Oleoylglycerophosphocholine (Delta 9), Vescicular, no gene assigned.
- ATP [cytosol] + H2O [cytosol] + 1-Tridecanoylglycerophosphoethanolamine (C13:0 Pe) [cytosol] → ADP [cytosol] + H+ [cytosol] + 1-Tridecanoylglycerophosphoethanolamine (C13:0 Pe) [extracellular space] + Phosphate [cytosol]. Transport of 1-Tridecanoylglycerophosphoethanolamine (C13:0 Pe), no gene assigned.
- 1-Tridecanoylglycerophosphoethanolamine (C13:0 Pe) [extracellular space] → 1-Tridecanoylglycerophosphoethanolamine (C13:0 Pe) [cytosol]. Transport of 1-Tridecanoylglycerophosphoethanolamine (C13:0 Pe), Vescicular, no gene assigned.
- ATP [cytosol] + H2O [cytosol] + 1-Myristoylglycerophosphoethanolamine (C14:0 Pe) [cytosol] → ADP [cytosol] + H+ [cytosol] + 1-Myristoylglycerophosphoethanolamine (C14:0 Pe) [extracellular space] + Phosphate [cytosol]. Transport of 1-Myristoylglycerophosphoethanolamine (C14:0 Pe), no gene assigned.
- 1-Myristoylglycerophosphoethanolamine (C14:0 Pe) [extracellular space] → 1-Myristoylglycerophosphoethanolamine (C14:0 Pe) [cytosol]. Transport of 1-Myristoylglycerophosphoethanolamine (C14:0 Pe), Vescicular, no gene assigned.
- ATP [cytosol] + H2O [cytosol] + 1-Eicosatrienoylglycerophosphoethanolamine (Delta 11, 14, 17), Lpe (20:3) [cytosol] → ADP [cytosol] + H+ [cytosol] + 1-Eicosatrienoylglycerophosphoethanolamine (Delta 11, 14, 17), Lpe (20:3) [extracellular space] + Phosphate [cytosol]. 1-Eicosatrienoylglycerophosphoethanolamine (Delta 11, 14, 17), Lpe (20:3), no gene assigned.
- 1-Eicosatrienoylglycerophosphoethanolamine (Delta 11, 14, 17), Lpe (20:3) [extracellular space] → 1-Eicosatrienoylglycerophosphoethanolamine (Delta 11, 14, 17), Lpe (20:3) [cytosol]. 1-Eicosatrienoylglycerophosphoethanolamine (Delta 11, 14, 17), Lpe (20:3), Vescicular, no gene assigned.
- ATP [cytosol] + H2O [cytosol] + 2-Linoleoylglycerophosphoethanolamine [cytosol] → ADP [cytosol] + H+ [cytosol] + 2-Linoleoylglycerophosphoethanolamine [extracellular space] + Phosphate [cytosol]. Transport of 2-Linoleoylglycerophosphoethanolamine, no gene assigned.
- 2-Linoleoylglycerophosphoethanolamine [extracellular space] → 2-Linoleoylglycerophosphoethanolamine [cytosol]. Transport of 2-Linoleoylglycerophosphoethanolamine, Vescicular, no gene assigned.
- ATP [cytosol] + H2O [cytosol] + 1-Oleoylglycerophosphoethanolamine (Delta 9) [cytosol] → ADP [cytosol] + H+ [cytosol] + 1-Oleoylglycerophosphoethanolamine (Delta 9) [extracellular space] + Phosphate [cytosol]. Transport of 1-Oleoylglycerophosphoethanolamine (Delta 9), no gene assigned.
- 1-Oleoylglycerophosphoethanolamine (Delta 9) [extracellular space] → 1-Oleoylglycerophosphoethanolamine (Delta 9) [cytosol]. Transport of 1-Oleoylglycerophosphoethanolamine (Delta 9), Vescicular, no gene assigned.
- 7Z-Tetradecenoic Acid [extracellular space] → 7Z-Tetradecenoic Acid [cytosol]. HMR 0203, no gene assigned.
- 7Z-Tetradecenoic Acid [cytosol] + ATP [cytosol] + H2O [cytosol] → 7Z-Tetradecenoic Acid [extracellular space] + ADP [cytosol] + H+ [cytosol] + Phosphate [cytosol]. HMR 0207, no gene assigned.
- 10Z-Heptadecenoic Acid [extracellular space] → 10Z-Heptadecenoic Acid [cytosol]. HMR 0240, no gene assigned.
- 10Z-Heptadecenoic Acid [cytosol] + ATP [cytosol] + H2O [cytosol] → 10Z-Heptadecenoic Acid [extracellular space] + ADP [cytosol] + H+ [cytosol] + Phosphate [cytosol]. HMR 0243, no gene assigned.
- 7Z-Octadecenoic Acid [extracellular space] → 7Z-Octadecenoic Acid [cytosol]. HMR 0270, no gene assigned.
- 7Z-Octadecenoic Acid [cytosol] + ATP [cytosol] + H2O [cytosol] → 7Z-Octadecenoic Acid [extracellular space] + ADP [cytosol] + H+ [cytosol] + Phosphate [cytosol]. HMR 0273, no gene assigned.
- 13Z,16Z,19Z-Docosatrienoic Acid [extracellular space] → 13Z,16Z,19Z-Docosatrienoic Acid [cytosol]. HMR 0384, no gene assigned.
- 13Z,16Z,19Z-Docosatrienoic Acid [cytosol] + ATP [cytosol] + H2O [cytosol] → 13Z,16Z,19Z-Docosatrienoic Acid [extracellular space] + ADP [cytosol] + H+ [cytosol] + Phosphate [cytosol]. HMR 0387, no gene assigned.
- Guanidine [cytosol] ⇌ Guanidine [extracellular space]. HMR 9581, no gene assigned.
- Guanidine [extracellular space] + H+ [extracellular space] → Guanidine [cytosol] + H+ [cytosol]. HMR 9582, no gene assigned.
- Sodium [extracellular space] + Serotonin [extracellular space] → Sodium [cytosol] + Serotonin [cytosol]. HMR 9612, no gene assigned.
- ATP [cytosol] + H2O [cytosol] + Lithocholic acid 3-sulfate [cytosol] → ADP [cytosol] + H+ [cytosol] + Lithocholic acid 3-sulfate [extracellular space] + Phosphate [cytosol]. Lithocholic acid 3-sulfate ABC bile acid transporter, no gene assigned.
- ATP [cytosol] + H2O [cytosol] + Taurocholic acid 3-sulfate [cytosol] → ADP [cytosol] + H+ [cytosol] + Phosphate [cytosol] + Taurocholic acid 3-sulfate [extracellular space]. Taurocholic acid 3-sulfate ABC bile acid transporter, no gene assigned.

Subsystem: Transport, extracellular